Path2Models BMID000000142022: Carbon fixation in photosynthetic organisms
Organism: Methylacidiphilum infernorum (isolate V4)
24 reactions and 46 genes.
The model assigns no subsystems; reactions are grouped by the KEGG pathway of their KEGG reaction, so a group may be only a fragment of its pathway. Arrows are two-way because the pipeline did not curate directions.

- D-fructofuranose 1,6-bisphosphate(4-) <=> D-glyceraldehyde 3-phosphate + glycerone phosphate in the intracellular. D-fructose-1,6-bisphosphate D-glyceraldehyde-3-phosphate-lyase (glycerone-phosphate-forming) (EC 4.1.2.13), encoded by Minf_0287 or Minf_2129 or MetaCyc_GJEI_2172_MONOMER. KEGG R01068, R01070.
- H(+) + NADH(2-) + 3-phosphonato-D-glyceroyl phosphate(4-) <=> D-glyceraldehyde 3-phosphate + NAD(+) + phosphate in the intracellular. D-glyceraldehyde-3-phosphate:NAD+ oxidoreductase (phosphorylating) (EC 1.2.1.12, 1.2.1.13, 1.2.1.59), encoded by Minf_1033 or MetaCyc_GJEI_1056_MONOMER. KEGG R01061.
- glycerone phosphate <=> D-glyceraldehyde 3-phosphate in the intracellular. D-glyceraldehyde-3-phosphate aldose-ketose-isomerase (EC 5.3.1.1), encoded by Minf_1031 or MetaCyc_GJEI_1054_MONOMER. KEGG R01015.
- sedoheptulose 7-phosphate(2-) + D-glyceraldehyde 3-phosphate <=> D-xylulose 5-phosphate(2-) + D-ribose 5-phosphate in the intracellular. Sedoheptulose-7-phosphate:D-glyceraldehyde-3-phosphate glycolaldehyde transferase (EC 2.2.1.1), encoded by Minf_1260 or MetaCyc_GJEI_1285_MONOMER. KEGG R01641.
- D-ribulose 5-phosphate(2-) <=> D-ribose 5-phosphate in the intracellular. D-ribose-5-phosphate aldose-ketose-isomerase (EC 5.3.1.20, 5.3.1.6), encoded by Minf_0197 or MetaCyc_GJEI_203_MONOMER. KEGG R01056.
- D-xylulose 5-phosphate(2-) <=> D-ribulose 5-phosphate(2-) in the intracellular. D-Ribulose-5-phosphate 3-epimerase (EC 5.1.3.1), encoded by Minf_0606 or MetaCyc_GJEI_615_MONOMER or MetaCyc_GJEI_1876_MONOMER. KEGG R01529.
- H(+) + D-ribulose 1,5-bisphosphate(4-) + ADP <=> D-ribulose 5-phosphate(2-) + ATP in the intracellular. ATP:D-ribulose-5-phosphate 1-phosphotransferase (EC 2.7.1.19), encoded by Minf_1261 or Minf_1683 or MetaCyc_GJEI_1286_MONOMER or MetaCyc_GJEI_1719_MONOMER. KEGG R01523.
- D-xylulose 5-phosphate(2-) + D-erythrose 4-phosphate(2-) <=> D-glyceraldehyde 3-phosphate + beta-D-fructofuranose 6-phosphate(2-) in the intracellular. D-Fructose 6-phosphate:D-glyceraldehyde-3-phosphate glycolaldehyde transferase (EC 2.2.1.1), encoded by Minf_1260 or MetaCyc_GJEI_1285_MONOMER. KEGG R01067, R01830.
- H(+) + 3-phosphonato-D-glyceroyl phosphate(4-) + NADPH <=> NADP(+) + D-glyceraldehyde 3-phosphate + phosphate in the intracellular. D-glyceraldehyde-3-phosphate:NADP+ oxidoreductase (phosphorylating) (EC 1.2.1.13, 1.2.1.59), encoded by Minf_1033 or MetaCyc_GJEI_1056_MONOMER. KEGG R01063.
- H2O + acetyl phosphate(2-) + D-glyceraldehyde 3-phosphate <=> D-xylulose 5-phosphate(2-) + phosphate in the intracellular. D-Xylulose 5-phosphate D-glyceraldehyde-3-phosphate-lyase (adding phosphate; acetyl-phosphate-forming) (EC 4.1.2.22, 4.1.2.9), encoded by MetaCyc_GJEI_918_MONOMER. KEGG R01621.
- H(+) + oxaloacetate + NADPH <=> NADP(+) + (S)-malate in the intracellular. (S)-malate:NADP+ oxidoreductase (EC 1.1.1.299, 1.1.1.82), encoded by Minf_1373 or MetaCyc_GJEI_512_MONOMER or MetaCyc_GJEI_1401_MONOMER. KEGG R00343.
- H(+) + NADH(2-) + oxaloacetate <=> NAD(+) + (S)-malate in the intracellular. (S)-malate:NAD+ oxidoreductase (EC 1.1.1.299, 1.1.1.37, 1.1.1.38), encoded by Minf_1373. KEGG R00342.
- CO(2) + pyruvate + NADPH <=> NADP(+) + (S)-malate in the intracellular. (S)-Malate:NADP+ oxidoreductase(oxaloacetate-decarboxylating) (EC 1.1.1.38, 1.1.1.39, 1.1.1.40, 4.1.1.3), encoded by MetaCyc_GJEI_512_MONOMER or MetaCyc_GJEI_1401_MONOMER. KEGG R00216.
- NAD(+) + (S)-malate <=> NADH(2-) + CO(2) + pyruvate in the intracellular. (S)-malate:NAD+ oxidoreductase (decarboxylating) (EC 1.1.1.38, 1.1.1.39, 1.1.1.40, 4.1.1.3), encoded by MetaCyc_GJEI_512_MONOMER or MetaCyc_GJEI_1401_MONOMER. KEGG R00214.
- CO(2) + ADP + phosphoenolpyruvate <=> ATP + oxaloacetate in the intracellular. ATP:oxaloacetate carboxy-lyase (transphosphorylating;phosphoenolpyruvate-forming) (EC 4.1.1.49), encoded by Minf_0887 or Minf_1739 or MetaCyc_GJEI_902_MONOMER or MetaCyc_GJEI_1776_MONOMER. KEGG R00341.
- oxaloacetate + L-glutamate <=> 2-oxoglutarate + L-aspartate(1-) in the intracellular. L-Aspartate:2-oxoglutarate aminotransferase (EC 2.6.1.1), encoded by Minf_1369 or MetaCyc_GJEI_288_MONOMER or MetaCyc_GJEI_675_MONOMER or MetaCyc_GJEI_1358_MONOMER or MetaCyc_GJEI_1397_MONOMER. KEGG R00355.
- pyruvate + L-glutamate <=> 2-oxoglutarate + L-alanine zwitterion in the intracellular. L-Alanine:2-oxoglutarate aminotransferase (EC 2.6.1.2), encoded by Minf_1332 or Minf_1758 or Minf_1369. KEGG R00258.
- H(+) + oxaloacetate + phosphate <=> CO(2) + H2O + phosphoenolpyruvate in the intracellular. phosphate:oxaloacetate carboxy-lyase (adding phosphate;phosphoenolpyruvate-forming) (EC 4.1.1.31), encoded by Minf_1739 or Minf_0887. KEGG R00345.
- 2 H(+) + 2 3-phospho-D-glycerate <=> D-ribulose 1,5-bisphosphate(4-) + CO(2) + H2O in the intracellular. 3-phospho-D-glycerate carboxy-lyase (dimerizing; D-ribulose-1,5-bisphosphate-forming) (EC 4.1.1.39), encoded by Minf_1263 or Minf_1264 or MetaCyc_GJEI_1288_MONOMER or MetaCyc_GJEI_1289_MONOMER. KEGG R00024.
- pyruvate + ATP + phosphate <=> H(+) + diphosphate(3-) + AMP + phosphoenolpyruvate in the intracellular. ATP:pyruvate,phosphate phosphotransferase (EC 2.7.9.1), encoded by MetaCyc_GJEI_21_MONOMER or MetaCyc_GJEI_1621_MONOMER. KEGG R00206.
- H2O + D-fructofuranose 1,6-bisphosphate(4-) <=> beta-D-fructofuranose 6-phosphate(2-) + phosphate in the intracellular. D-Fructose-1,6-bisphosphate 1-phosphohydrolase (EC 3.1.3.11), encoded by Minf_1359 or Minf_1684 or Minf_2122 or MetaCyc_GJEI_1386_MONOMER or MetaCyc_GJEI_1720_MONOMER. KEGG R00762, R04780.
- D-erythrose 4-phosphate(2-) + glycerone phosphate <=> sedoheptulose 1,7-bisphosphate(4-) in the intracellular. Sedoheptulose 1,7-bisphosphate D-glyceraldehyde-3-phosphate-lyase (EC 4.1.2.-, 4.1.2.13), encoded by Minf_0287 or Minf_2129. KEGG R01829.
- sedoheptulose 7-phosphate(2-) + phosphate <=> sedoheptulose 1,7-bisphosphate(4-) + H2O in the intracellular. Sedoheptulose 1,7-bisphosphate 1-phosphohydrolase (EC 3.1.3.11, 3.1.3.37), encoded by MetaCyc_GJEI_1386_MONOMER. KEGG R01845.
- 3-phosphonato-D-glyceroyl phosphate(4-) + ADP <=> 3-phospho-D-glycerate + ATP in the intracellular. ATP:3-phospho-D-glycerate 1-phosphotransferase (EC 2.7.2.3), encoded by Minf_1032 or MetaCyc_GJEI_1055_MONOMER. KEGG R01512.